451.12 (emmamglass/PATHGENN): Cysteine and methionine metabolism
Organism: Legionella micdadei
21 reactions and 23 genes.
The model file names no subsystems; reactions are grouped by the subsystem or pathway that their identifiers have in BiGG, VMH, KEGG or MetaCyc, so a group may be only a fragment of its pathway.
Gene identifiers with a prefix, such as tmc:LMI_2104, appear to be sequence matches in KEGG and can belong to other species.

reaction | equation | compartment | EC | gene rule | PMID
L-Serine hydro-lyase (deaminating) | L-Serine ⇌ Dehydroalanine + H2O | cytosol | 4.3.1.17 | tmc:LMI_2104 | -
S-Methyl-5'-Thioadenosine:Phosphate S-Methyl-5-Thio-Alpha-D-Ribosyl-Transferase | methylthioribose-1-phosphate + Adenine → 5-Methylthioadenosine + Phosphate | cytosol | 2.4.2.28 | thef:E1B22_09150 | -
Putrescine Aminopropyltransferase | S-Adenosylmethioninamine + Putrescine ⇌ Spermidine + H+ + 5-Methylthioadenosine | cytosol | 2.5.1.16 | tmc:LMI_1891 or ppeo:ABE82_11740 | -
S-Adenosylmethioninamine:Spermidine 3-Aminopropyltransferase | Spermine + H+ + 5-Methylthioadenosine ⇌ Spermidine + S-Adenosylmethioninamine | cytosol | 2.5.1.16, 2.5.1.22 | tmc:LMI_1891 or ppeo:ABE82_11740 | -
L-Cystine L-Cysteine-Lyase (Deaminating) | L-Cystine + H2O ⇌ Thiocysteine + NH3 + Pyruvate | cytosol | 4.4.1.1, 4.4.1.8 | tmc:LMI_1272 | -
3-Mercaptopyruvate:cyanide sulfurtransferase | Mercaptopyruvate + Sulfite ⇌ Pyruvate + H2S2O3 | cytosol | 2.8.1.2 | ipo:Ilyop_2771 or mara:D0851_11880 or fha:CDV26_00945 | -
Beta-cystathionase | (2R)-2-azaniumyl-4-{[(2R)-2-azaniumyl-2-carboxylatoethyl]sulfanyl}butanoate + H2O → NH3 + Pyruvate + Homocysteine | cytosol | 4.4.1.8 | tmc:LMI_1272 | -
ADENOSYLHOMOCYSTEINASE-RXN | S-Adenosyl-homocysteine + H2O ⇌ Homocysteine + Adenosine | cytosol | 3.3.1.1 | tmc:LMI_2655 or tmc:LMI_0908 | -
5-Methyltetrahydrofolate:L-homocysteine S-methyltransferase | 5-Methyltetrahydrofolate + Homocysteine ⇌ L-Methionine + Tetrahydrofolate | cytosol | 2.1.1.13 | daa:AKL17_2636 | -
Methionine Adenosyltransferase | L-Methionine + H2O + ATP → S-Adenosyl-L-methionine + Phosphate + PPi + H+ | cytosol | 2.5.1.6 | tmc:LMI_2656 | -
DNA (cytosine-5-)-methyltransferase | DNA cytosine + S-Adenosyl-L-methionine ⇌ DNA 5-methylcytosine + S-Adenosyl-homocysteine + H+ | cytosol | 2.1.1.37 | ank:AnaeK_3948 or echg:FY206_05140 or gle:CJD39_08640 | -
2-keto-4-methylthiobutyrate transamination | 4-methylthio 2-oxobutyrate + L-Glutamate ⇌ 2-Oxoglutarate + L-Methionine | cytosol | 2.6.1.5, 2.6.1.57 | mdv:C5Q96_00430 | -
L-Cysteate:2-oxoglutarate aminotransferase | L-Cysteate + 2-Oxoglutarate ⇌ 3-Sulfopyruvate + L-Glutamate | cytosol | 2.6.1.1 | tmc:LMI_0039 | -
3-Sulfino-L-Alanine:2-Oxoglutarate Aminotransferase | 3-Sulfinoalanine + 2-Oxoglutarate ⇌ 3-Sulfinopyruvate + L-Glutamate | cytosol | 2.6.1.1 | tmc:LMI_0039 | -
CGT | L-Glutamate + Mercaptopyruvate ⇌ 2-Oxoglutarate + L-Cysteine | cytosol | 2.6.1.1, 2.6.1.3 | tmc:LMI_0039 | -
L-Cysteine Hydrogen-Sulfide-Lyase (Deaminating; Pyruvate-Forming) | L-Cysteine + H2O → H2S + NH3 + Pyruvate + H+ | cytosol | 4.1.99.1, 4.4.1.1, 4.4.1.28 | tmc:LMI_1272 | -
Cysteine Synthase | H2S + O-Acetyl-L-serine → Acetate + L-Cysteine | cytosol | 2.5.1.47, 2.5.1.65 | pfla:Pflav_073950 or tmc:LMI_3045 or tmc:LMI_1359 | -
(R)-2-hydroxyacid:NAD+ oxidoreductase | (2R)-3-Sulfolactate + NAD ⇌ NADH + H+ + 3-Sulfopyruvate | cytosol | 1.1.1.272, 1.1.1.337 | tmc:LMI_0793 | -
Homoserine O-Succinyltransferase | Succinyl-CoA + L-Homoserine → O-Succinyl-L-homoserine + CoA | cytosol | 2.3.1.46 | tmc:LMI_2230 | -
Acetyl-CoA:L-homoserine O-acetyltransferase | Acetyl-CoA + L-Homoserine → O-Acetyl-L-homoserine + CoA | cytosol | 2.3.1.31 | tmc:LMI_2230 | -
Serine Acetyltransferase | Acetyl-CoA + L-Serine ⇌ CoA + O-Acetyl-L-serine | cytosol | 2.3.1.30 | cben:EG339_07165 | -